# Novobiocin biosynthesis - Geobacter sp. SVR
KEGG pathway gev00401
Organism: Geobacter sp. SVR (Prokaryotes > Bacteria > Thermodesulfobacteriota > Geobacter)
Projected from a reference pathway through KEGG orthologs, so not all of it need apply to this organism.
Class: Metabolism > Biosynthesis of other secondary metabolites

[Reactions]
* L-Tyrosine <=> 3-(4-Hydroxyphenyl)pyruvate. L-Tyrosine + 2-Oxoglutarate <=> 3-(4-Hydroxyphenyl)pyruvate + L-Glutamate (R00734, EC 2.6.1.1, 2.6.1.9). Catalysed by histidinol-phosphate aminotransferase: hisC (GSVR_07070); aspartate aminotransferase: GSVR_14550.
* Prephenate => 3-(4-Hydroxyphenyl)pyruvate. Prephenate + NAD+ <=> 3-(4-Hydroxyphenyl)pyruvate + CO2 + NADH + H+ (R01728, EC 1.3.1.12). Catalysed by prephenate dehydrogenase: tyrA (GSVR_27760).
